AGORA2 Enterococcus faecalis E1Sol: Fructose and mannose metabolism
Organism: Enterococcus faecalis E1Sol
19 reactions and 30 genes.

- ATP + Erythritol <=> ADP + D-Erythritol 4-phosphate in the cytosol. ATP:erythritol 4-phosphotransferase, encoded by EFJG_RS16280 or WP_002357138.1.
- beta-D-fructofuranose 2,6-bisphosphate(4-) + H2O => D-Fructose 6-phosphate + phosphate in the cytosol. Fructose-2, 6-Bisphosphate 2-Phosphatase (EC 3.1.3.46), encoded by EFJG_RS12015 or WP_025186970.1.
- ADP + D-Fructose 6-phosphate <=> AMP + D-Fructose 1,6-bisphosphate + H+ in the cytosol. ADP:D-fructose-6-phosphate 1-phosphotransferase, encoded by EFJG_RS08015 or WP_002372965.1.
- D-Fructose 6-phosphate + ITP(3-) <=> D-Fructose 1,6-bisphosphate + H+ + IDP(3-) in the cytosol. ITP:D-fructose-6-phosphate 1-phosphotransferase, encoded by EFJG_RS10025.
- D-Mannitol 1-phosphate + NAD+ <=> D-Fructose 6-phosphate + H+ + NADH in the cytosol. mannitol-1-phosphate 5-dehydrogenase (EC 1.1.1.17), encoded by (EFJG_RS09115 or WP_002355280.1) or (EFJG_RS09115 or WP_002355280.1).
- D-Mannose 6-phosphate <=> D-Fructose 6-phosphate in the cytosol. Mannose-6-Phosphate Isomerase (EC 5.3.1.8), encoded by WP_002356580.1 or EFJG_RS14440.
- NAD+ + D-Sorbitol 6-phosphate <=> D-Fructose 6-phosphate + H+ + NADH in the cytosol. sorbitol-6-phosphate dehydrogenase (EC 1.1.1.140), encoded by (EFJG_RS11630 or WP_002364609.1) or (WP_002364609.1 or EFJG_RS11630).
- D-Fructose 6-phosphate + UTP => D-Fructose 1,6-bisphosphate + H+ + UDP in the cytosol. UTP:D-Fructose-6-Phosphate 1-Phosphotransferase, encoded by EFJG_RS10025.
- ATP + L-fucose => ADP + L-Fucose 1-phosphate + H+ in the cytosol. Fucokinase (EC 2.7.1.52), encoded by EFJG_RS09920 or WP_002373343.1 or WP_002363177.1 or EFJG_RS09720.
- ATP + D-Mannose => ADP + H+ + D-Mannose 6-phosphate in the cytosol. Hexokinase (D-Mannose:ATP) (EC 2.7.1.1, 2.7.1.7), no gene assigned.
- D-Mannose 1-phosphate <=> D-Mannose 6-phosphate in the cytosol. Phosphomannomutase (EC 5.4.2.8), encoded by EFJG_RS15015.
- H2O + mannotriose (beta-1,4) <=> D-Galactose + Melibiose in the cytosol. Alpha-galactosidase (EC 3.2.1.22), encoded by WP_002372637.1 or EFJG_RS06700.
- H2O + NAD+ + Salicylaldehyde <=> 2 H+ + NADH + Salicylic acid, o-Hydroxybenzoic acid in the cytosol. salicylaldehyde:NAD+ oxidoreductase, encoded by WP_002375149.1 or EFJG_RS19340.
- D-glucose <=> D-Fructose in the cytosol. xylose isomerase (EC 5.3.1.5), encoded by WP_002374921.1 or EFJG_RS18130.
- ATP + D-Fructose => ADP + D-Fructose 6-phosphate + H+ in the cytosol. Hexokinase (D-Fructose:ATP) (EC 2.7.1.1, 2.7.1.4), encoded by EFJG_RS19360 or WP_002390906.1.
- ATP + D-Fructose => ADP + D-Fructose 1-phosphate + H+ in the cytosol. Ketohexokinase (EC 2.7.1.3), encoded by EFJG_RS12325.
- D-Fructose 1-phosphate <=> Dihydroxyacetone phosphate + D-Glyceraldehyde in the cytosol. D-Fructose 1-Phosphate D-Glyceraldehyde-3-Phosphate-Lyase (EC 4.1.2.13), encoded by EFJG_RS19395.
- ATP + D-Glyceraldehyde => ADP + Glyceraldehyde 3-phosphate + H+ in the cytosol. Triokinase (EC 2.7.1.28), encoded by WP_002367172.1 or EFJG_RS14185.
- D-Tagatose 6-phosphate + UTP <=> H+ + D-Tagatose 1,6-biphosphate + UDP in the cytosol. UTP:D-Tagatose 6-phosphate 1-phosphotransferase, encoded by EFJG_RS10025.